Aminoacyl-tRNA biosynthesis in Bacillus subtilis subsp. subtilis str. 168
Subsystem of Bacillus_subtilis_subsp._subtilis_str._168_SEED_model (yw595/SEED), a genome-scale metabolic model of Bacillus subtilis subsp. subtilis str. 168. It holds 15 reactions and 18 genes.
The model file names no subsystems; reactions are grouped by the subsystem or pathway that their identifiers have in BiGG, VMH, KEGG or MetaCyc, so a group may be only a fragment of its pathway.

1. L-Arginine:tRNA(Arg) ligase (AMP-forming) (rxn06432_2), EC 6.1.1.19
   ATP + L-Arginine + H+ + tRNA(Arg) => PPi + AMP + L-Arginyl-tRNA  (cytosol)
   Genes: peg.3740

2. L-Cysteine:tRNA(Cys) ligase (AMP-forming) (rxn06435_2), EC 6.1.1.16
   ATP + H+ + L-Cysteine + tRNA(Cys) => PPi + AMP + L-Cysteinyl-tRNA(Cys)  (cytosol)
   Genes: peg.94

3. L-Glutamate:tRNA(Gln) ligase (AMP-forming) (rxn06436_2), EC 6.1.1.24
   ATP + L-Glutamate + tRNA(Gln) <=> PPi + AMP + Glu-tRNA(Gln)  (cytosol)
   Genes: peg.92

4. L-Histidine:tRNA(His) ligase (AMP-forming) (rxn06439_2), EC 6.1.1.21
   ATP + H+ + L-Histidine + tRNA(His) => PPi + AMP + L-Histidyl-tRNA(His)  (cytosol)
   Genes: peg.2759

5. L-Isoleucine:tRNA(Ile) ligase (AMP-forming) (rxn06440_2), EC 6.1.1.5
   ATP + H+ + L-Isoleucine + tRNA(Ile) => PPi + AMP + L-Isoleucyl-tRNA(Ile)  (cytosol)
   Genes: peg.1545

6. L-Leucine:tRNA(Leu) ligase (AMP-forming) (rxn06441_2), EC 6.1.1.4
   ATP + H+ + L-Leucine + tRNA(Leu) => PPi + AMP + L-Leucyl-tRNA  (cytosol)
   Genes: peg.3035

7. L-Lysine:tRNALys ligase (AMP-forming) (rxn06442_2), EC 6.1.1.6
   ATP + L-Lysine + tRNA(Lys) => PPi + AMP + L-Lysyl-tRNA  (cytosol)
   Genes: peg.82

8. L-Methionine:tRNAMet ligase (AMP-forming) (rxn06443_2), EC 6.1.1.10
   ATP + L-Methionine + H+ + tRNA(Met) => PPi + AMP + L-Methionyl-tRNA  (cytosol)
   Genes: peg.38

9. L-Phenylalanine:tRNA(Ala) ligase (AMP-forming) (rxn06444_2), EC 6.1.1.20
   ATP + L-Phenylalanine + H+ + tRNA(Phe) => PPi + AMP + L-Phenylalanyl-tRNA(Phe)  (cytosol)
   Genes: peg.2867 and peg.2866

10. L-Proline:tRNA(Pro) ligase (AMP-forming) (rxn06445_2), EC 6.1.1.15
   ATP + H+ + L-Proline + tRNA(Pro) => PPi + AMP + L-Prolyl-tRNA(Pro)  (cytosol)
   Genes: peg.1660

11. L-Serine:tRNA(Ser) ligase (AMP-forming) (rxn06446_2), EC 6.1.1.11
   ATP + L-Serine + tRNA(Ser) => PPi + AMP + L-Seryl-tRNA(Ser)  (cytosol)
   Genes: peg.13

12. L-Threonine:tRNA(Thr) ligase (AMP-forming) (rxn06447_2), EC 6.1.1.3
   ATP + L-Threonine + tRNA(Thr) => PPi + AMP + L-Threonyl-tRNA(Thr)  (cytosol)
   Genes: (peg.3762) or (peg.2898)

13. L-Tryptophan -tRNA(Trp) ligase (AMP-forming) (rxn06448_2), EC 6.1.1.2
   ATP + L-Tryptophan + H+ + tRNA(Trp) => PPi + AMP + L-Tryptophanyl-tRNA(Trp)  (cytosol)
   Genes: peg.1143

14. L-Tyrosine:tRNA(Tyr) ligase (AMP-forming) (rxn06280_2), EC 6.1.1.1
   ATP + H+ + L-Tyrosine + tRNA(Tyr) => PPi + AMP + L-Tyrosyl-tRNA(Tyr)  (cytosol)
   Genes: (peg.2970) or (peg.3851)

15. L-Valine:tRNAVal ligase (AMP-forming) (rxn06449_2), EC 6.1.1.9
   ATP + H+ + L-Valine + tRNA(Val) => PPi + AMP + L-Valyl-tRNA(Val)  (cytosol)
   Genes: peg.2812

Genes: peg.3740, peg.94, peg.92, peg.2759, peg.1545, peg.3035, peg.82, peg.38, peg.2867, peg.2866, peg.1660, peg.13, peg.3762, peg.2898, peg.1143, peg.2970, peg.3851, peg.2812